Psychrobacter_sp__S7_bc06__testmultiplegenomes_RAST_fbamodel_SEED_model (TheMEMOLab/SalmonMicrobialGenomeAtlas_SMGA): Propanoate metabolism
Organism: Psychrobacter sp.
9 reactions and 11 genes.
The model file names no subsystems; reactions are grouped by the subsystem or pathway that their identifiers have in BiGG, VMH, KEGG or MetaCyc, so a group may be only a fragment of its pathway.

reaction | equation | compartment | EC | gene rule | PMID
rxn00289_c0: 2S 3R 3 hydroxybutane 1 2 3 tricarboxylate pyruvate lyase succinate forming | Methylisocitrate ⇌ Pyruvate + Succinate | cytosol_0 | 4.1.3.30 | Psychrobacter_sp._S7_bc06__testmultiplegenomes.RAST.CDS.1280 | -
rxn00675_c0: Propionyladenylate CoA propionyltransferase | CoA + Propionyladenylate → AMP + H+ + Propionyl-CoA | cytosol_0 | 6.2.1.1, 6.2.1.17 | Psychrobacter_sp._S7_bc06__testmultiplegenomes.RAST.CDS.210 or Psychrobacter_sp._S7_bc06__testmultiplegenomes.RAST.CDS.209 | -
rxn00670_c0: propanoyl CoA phosphate propanoyltransferase | Phosphate + Propionyl-CoA ⇌ CoA + Propionyl phosphate | cytosol_0 | 2.3.1.-, 2.3.1.222, 2.3.1.8 | Psychrobacter_sp._S7_bc06__testmultiplegenomes.RAST.CDS.231 | -
rxn00679_c0: propanoyl CoA oxaloacetate C propanoyltransferase thioester hydrolysing 1 carboxyethyl forming | H2O + Oxaloacetate + Propionyl-CoA → CoA + H+ + 2-Methylcitrate | cytosol_0 | 2.3.3.5, 4.1.3.31 | Psychrobacter_sp._S7_bc06__testmultiplegenomes.RAST.CDS.1278 | -
rxn03060_c0: 2-Hydroxybutane-1,2,3-tricarboxylate hydro-lyase | 2-Methylcitrate ⇌ H2O + cis-2-Methylaconitate | cytosol_0 | 4.2.1.79 | Psychrobacter_sp._S7_bc06__testmultiplegenomes.RAST.CDS.1270 | -
rxn03061_c0: (2S,3R)-3-Hydroxybutane-1,2,3-tricarboxylate hydro-lyase | Methylisocitrate ⇌ H2O + cis-2-Methylaconitate | cytosol_0 | 4.2.1.99 | Psychrobacter_sp._S7_bc06__testmultiplegenomes.RAST.CDS.1728 | -
rxn00669_c0: Propanoate:CoA ligase (ADP-forming) | ATP + CoA + Propionate → ADP + Phosphate + Propionyl-CoA | cytosol_0 | 6.2.1.13 | Psychrobacter_sp._S7_bc06__testmultiplegenomes.RAST.CDS.1475 | -
rxn01832_c0: aldose reductase (methylglyoxal) | NADPH + H+ + 2-Oxopropanal ⇌ NADP + Acetol | cytosol_0 | 1.1.1.- | Psychrobacter_sp._S7_bc06__testmultiplegenomes.RAST.CDS.1490 | -
rxn01710_c0: Propane-1,3-diol:NAD+ 1-oxidoreductase | NADH + H+ + Propanal ⇌ NAD + Optal | cytosol_0 | 1.1.1.1, 1.1.1.202 | Psychrobacter_sp._S7_bc06__testmultiplegenomes.RAST.CDS.1934 or Psychrobacter_sp._S7_bc06__testmultiplegenomes.RAST.CDS.1364 | -